One subsystem of AGORA2 Escherichia coli EC4436, a genome-scale metabolic model of Escherichia coli EC4436, version 2.01: 3 reactions and 2 genes.

1. 6, 7-Dihydropteridine Reductase, EC 1.5.1.34
   6,7-dihydrobiopterin + H+ + NADH → NAD+ + 5,6,7,8-tetrahydrobiopterin  (cytosol)
   Genes: ECEC4436_RS22355

2. GTP Cyclohydrolase I, EC 3.5.4.16
   GTP + H2O → 7,8-dihydroneopterin 3-triphosphate(4-) + Formate + H+  (cytosol)
   Genes: 1005532.3.2765_1.peg

3. NADPH:6, 7-Dihydropteridine Oxidoreductase Ec:1.5.1.34
   6,7-dihydrobiopterin + H+ + NADPH → NADP+ + 5,6,7,8-tetrahydrobiopterin  (cytosol)
   Genes: ECEC4436_RS22355

Genes: ECEC4436_RS22355, 1005532.3.2765_1.peg

Subsystem: Tetrahydrobiopterin metabolism